Frigoribacterium sp. Leaf8 (dtriadis/ModelSEEDpy): Reactions with no subsystem (part 2 of 2)
Organism: Frigoribacterium sp. Leaf8
226 reactions and 189 genes.

100. aminopeptidase, EC 3.4.13.18
   H2O + Ala-His <=> L-Alanine + L-Histidine  (cytosol)
   Genes: ASL10_RS01340 or ASL10_RS04245 or ASL10_RS06340 or ASL10_RS07970 or ASL10_RS06275 or ASL10_RS12475

101. methionyl aminopeptidase
   H2O + H+ + met-L-ala-L <=> L-Alanine + L-Methionine  (cytosol)
   Genes: ASL10_RS01340 or ASL10_RS04245 or ASL10_RS06340 or ASL10_RS07970 or ASL10_RS06275 or ASL10_RS12475

102. aminopeptidase, EC 3.4.13.18
   H2O + Gly-Met <=> Glycine + L-Methionine  (cytosol)
   Genes: ASL10_RS01340 or ASL10_RS04245 or ASL10_RS06340 or ASL10_RS07970 or ASL10_RS06275 or ASL10_RS12475

103. Gly-Leu aminopeptidase, EC 3.4.11.2
   H2O + Gly-Leu <=> Glycine + L-Leucine  (cytosol)
   Genes: ASL10_RS01340 or ASL10_RS04245 or ASL10_RS06340 or ASL10_RS07970 or ASL10_RS06275 or ASL10_RS12475

104. methionyl aminopeptidase
   H2O + gly-asn-L <=> Glycine + L-Asparagine  (cytosol)
   Genes: ASL10_RS01340 or ASL10_RS04245 or ASL10_RS06340 or ASL10_RS07970 or ASL10_RS06275 or ASL10_RS12475

105. O-Succinylbenzoyl-CoA 1,4-dihydroxy-2-naphthoate-lyase, EC 4.1.3.36
   Succinylbenzoyl-CoA => CoA + 1-4-Dihydroxy-2-naphthoate  (cytosol)
   Genes: ASL10_RS09395

106. succinate dehyrdogenase
   FADH2 + Ubiquinone-8 => FAD + H+ + Ubiquinol-8  (cytosol)
   Genes: ASL10_RS08725 and ASL10_RS08720

107. 1-tetradecanoyl-sn-glycerol 3-phosphate O-acyltransferase (n-C14:0), EC 2.3.1.51
   H+ + Myristoyl-ACP + 1-tetradecanoyl-sn-glycerol 3-phosphate => ACP + 1,2-ditetradecanoyl-sn-glycerol 3-phosphate  (cytosol)
   Genes: ASL10_RS05020 or ASL10_RS08110 or ASL10_RS10280 or ASL10_RS14170

108. CDP-diacylglycerol synthetase (n-C14:0), EC 2.7.7.41
   CTP + 1,2-ditetradecanoyl-sn-glycerol 3-phosphate => PPi + H+ + CDP-1,2-ditetradecanoylglycerol  (cytosol)
   Genes: ASL10_RS07890

109. isohexadecanoyl-phosphatidate cytidylyltransferase, EC 2.7.7.41
   CTP + 1,2-diisohexadecanoyl-sn-glycerol 3-phosphate => PPi + H+ + CDP-1,2-diisohexadecanoylglycerol  (cytosol)
   Genes: ASL10_RS07890

110. Lactose galactohydrolase, EC 3.2.1.108, 3.2.1.23
   H2O + LACT <=> D-Glucose + Galactose  (cytosol)
   Genes: ASL10_RS04270 or ASL10_RS10465 or ASL10_RS13290 or ASL10_RS14770

111. Maltodextrin glucosidase (maltotetraose)
   H2O + Maltotetraose <=> D-Glucose + Amylotriose  (cytosol)
   Genes: ASL10_RS14285

112. D-glucose aldose-ketose-isomerase, EC 5.3.1.5
   D-Glucose <=> D-Fructose  (cytosol)
   Genes: ASL10_RS14590

113. Maltodextrin glucosidase (maltoheptaose)
   H2O + Maltoheptaose <=> D-Glucose + Maltohexaose  (cytosol)
   Genes: ASL10_RS14285

114. beta-glucosidase (methyl-alpha-D-glucoside), EC 3.2.1.21
   H2O + alpha-Methyl-D-glucoside <=> D-Glucose + Methanol  (cytosol)
   Genes: ASL10_RS11060 or ASL10_RS13895

115. beta-glucosidase, EC 3.2.1.21
   H2O + beta-Methylglucoside <=> D-Glucose + Methanol  (cytosol)
   Genes: ASL10_RS11060 or ASL10_RS13895

116. CDP-diacylglycerol synthetase (n-C14:1), EC 2.7.7.41
   CTP + 1,2-ditetradec-7-enoyl-sn-glycerol 3-phosphate => PPi + H+ + CDP-1,2-ditetradec-7-enoylglycerol  (cytosol)
   Genes: ASL10_RS07890

117. UTP:pyruvate 2-O-phosphotransferase, EC 2.7.1.40
   Pyruvate + UTP => UDP + Phosphoenolpyruvate + H+  (cytosol)
   Genes: ASL10_RS05795

118. ATP:L-selenomethione S-adenosyltransferase, EC 2.5.1.6
   H2O + ATP + Selenomethionine => Phosphate + PPi + H+ + Se-Adenosylselenomethionine  (cytosol)
   Genes: ASL10_RS05885

119. (S)-Malate:oxygen oxidoreductase, EC 1.1.3.3
   O2 + L-Malate => H2O2 + Oxaloacetate  (cytosol)
   Genes: ASL10_RS08930

120. NAD kinase (dTTP), EC 2.7.1.23
   NAD + TTP => NADP + H+ + dTDP  (cytosol)
   Genes: ASL10_RS02590 or ASL10_RS04710

121. palmitoyl-lipoteichoic acid synthesis (n=24), linked, N-acetylglucosamine substituted, EC 2.7.8.-
   24 UDP-N-acetylglucosamine + Palmitoyllipoteichoic acid (n=24), linked, unsubstituted <=> 24 UDP + Palmitoyllipoteichoic acid (n=24), linked, N-acetyl-D-glucosamine  (cytosol)
   Genes: ASL10_RS07605

122. methionyl aminopeptidase
   H2O + gly-pro-L => Glycine + L-Proline  (cytosol)
   Genes: ASL10_RS01340 or ASL10_RS04245 or ASL10_RS06340 or ASL10_RS07970 or ASL10_RS06275 or ASL10_RS12475

123. proline oxidase, EC 1.5.1.2
   L-Proline + Ubiquinone-8 => H+ + 1-Pyrroline-5-carboxylate + Ubiquinol-8  (cytosol)
   Genes: ASL10_RS00385

124. FACOAL150(anteiso), EC 6.2.1.3
   ATP + CoA + fa4 => PPi + AMP + fa4coa  (cytosol)
   Genes: ASL10_RS05010 or ASL10_RS12755 or ASL10_RS12775 or ASL10_RS13775

125. isotetradecanoyl-phosphatidate cytidylyltransferase, EC 2.7.7.41
   CTP + 1,2-diisotetradecanoyl-sn-glycerol 3-phosphate => PPi + H+ + CDP-1,2-diisotetradecanoylglycerol  (cytosol)
   Genes: ASL10_RS07890

126. anteisopentadecanoyl-lipoteichoic acid synthesis (n=24), linked, N-acetylglucosamine substituted, EC 2.7.8.-
   24 UDP-N-acetylglucosamine + Anteisopentadecanoyllipoteichoic acid (n=24), linked, unsubstituted <=> 24 UDP + Anteisopentadecanoyllipoteichoic acid (n=24), linked, N-acetyl-D-glucosamine  (cytosol)
   Genes: ASL10_RS07605

127. Undecaprenyl-diphospho-N-acetylmuramoyl-(N-acetylglucosamine)-, EC 6.3.1.2
   ATP + NH3 + Undecaprenyl-diphospho-N-acetylmuramoyl-(N-acetylglucosamine)-L-alanyl-D-glutamyl-L-lysyl-D-alanyl-D-alanine => ADP + Phosphate + H+ + Undecaprenyl-diphospho-N-acetylmuramoyl-(N-acetylglucosamine)-L-alanyl-D-glutaminyl-L-lysyl-D-alanyl-D-alanine  (cytosol)
   Genes: ASL10_RS06305 or ASL10_RS06330

128. guanylate kinase (GMP:dATP)
   H+ + dATP + GMP <=> GDP + dADP  (cytosol)
   Genes: ASL10_RS05895

129. Isomaltose 6-alpha-D-glucanohydrolase, EC 3.2.1.10
   H2O + Brachiose => 2 D-Glucose  (cytosol)
   Genes: ASL10_RS14285

130. murein D,D-carboxypeptidase (murein5p4p) (periplasm), EC 3.4.16.4
   H2O + two linked disacharide pentapeptide and tetrapeptide murein units (uncrosslinked, middle of chain) <=> D-Alanine + two linked disacharide tetrapeptide murein units (uncrosslinked, middle of chain)  (cytosol)
   Genes: ASL10_RS05505 or ASL10_RS08560 or ASL10_RS08820 or ASL10_RS11445

131. murein D,D-carboxypeptidase (murein5px4p) (periplasm), EC 3.4.16.4
   H2O + two disacharide linked murein units, pentapeptide crosslinked tetrapeptide (A2pm->D-ala) (middle of chain) <=> D-Alanine + two disacharide linked murein units, tetrapeptide corsslinked tetrapeptide (A2pm->D-ala) (middle of chain)  (cytosol)
   Genes: ASL10_RS05505 or ASL10_RS08560 or ASL10_RS08820 or ASL10_RS11445

132. D-alanine-poly(phosphoribitol) ligase, EC 6.1.1.13
   45 ATP + 45 D-Alanine + Prenol-45n teichoic acid => 45 PPi + 45 AMP + 90 H+ + Prenol-45n teichoic acid-alanine substituted  (cytosol)

133. murein D,D-endopeptidase (murein4px4p) (periplasm)
   H2O + two disacharide linked murein units, tetrapeptide corsslinked tetrapeptide (A2pm->D-ala) (middle of chain) <=> two linked disacharide tetrapeptide murein units (uncrosslinked, middle of chain)  (cytosol)
   Genes: ASL10_RS05505 or ASL10_RS08560 or ASL10_RS08820 or ASL10_RS11445

134. CDP-diacylglycerol synthetase (n-C12:0), EC 2.7.7.41
   CTP + 1,2-didodecanoyl-sn-glycerol 3-phosphate => PPi + H+ + CDP-1,2-didodecanoylglycerol  (cytosol)
   Genes: ASL10_RS07890

135. aldehyde dehydrogenase (aminoacetaldehyde, NAD)
   H2O + NAD + Aminoacetaldehyde => NADH + Glycine + 2 H+  (cytosol)
   Genes: ASL10_RS06905

136. aminopeptidase, EC 3.4.13.18
   H2O + Ala-Leu => L-Alanine + L-Leucine  (cytosol)
   Genes: ASL10_RS01340 or ASL10_RS04245 or ASL10_RS06340 or ASL10_RS07970 or ASL10_RS06275 or ASL10_RS12475

137. CTP:pyruvate 2-O-phosphotransferase, EC 2.7.1.40
   Pyruvate + CTP => Phosphoenolpyruvate + H+ + CDP  (cytosol)
   Genes: ASL10_RS05795

138. FACOAL170(anteiso), EC 6.2.1.3
   ATP + CoA + fa12 => PPi + AMP + fa12coa  (cytosol)
   Genes: ASL10_RS05010 or ASL10_RS12755 or ASL10_RS12775 or ASL10_RS13775

139. fatty-acid-CoA thioesterase (tetradecenoate)
   H2O + Tetradecenoyl-CoA => CoA + 2 H+ + tetradecenoate  (cytosol)
   Genes: ASL10_RS12495

140. polyphosphate kinase, EC 2.7.4.1
   ATP + Phosphate <=> ADP + PPi  (cytosol)
   Genes: ASL10_RS00590

141. dTDP-6-deoxy-L-mannose:NADP+ 4-oxidoreductase, EC 1.1.1.133
   NADP + GDP-L-rhamnose <=> NADPH + H+ + GDP-4-oxo-L-rhamnose  (cytosol)
   Genes: ASL10_RS08570

142. aldehyde dehydrogenase (glyoxylate, NAD)
   H2O + NAD + Glyoxalate <=> NADH + 2 H+ + Oxalate  (cytosol)
   Genes: ASL10_RS06905

143. D-Mannitol-1-phosphate:NAD+ 5-oxidoreductase, EC 1.1.1.17
   NAD + D-mannitol-1-phosphate <=> NADH + H+ + D-fructose-6-phosphate  (cytosol)
   Genes: ASL10_RS08190

144. D-mannose-6-phosphate aldose-ketose-isomerase, EC 5.3.1.8
   D-mannose-6-phosphate <=> D-fructose-6-phosphate  (cytosol)
   Genes: ASL10_RS08445

145. D-glucose-6-phosphate aldose-ketose-isomerase, EC 5.3.1.9
   D-glucose-6-phosphate <=> D-fructose-6-phosphate  (cytosol)
   Genes: ASL10_RS05650

146. CDP-diacylglycerol synthetase (n-C16:1), EC 2.7.7.41
   CTP + 1,2-dihexadec-9-enoyl-sn-glycerol 3-phosphate => PPi + H+ + CDP-1,2-dihexadec-9-enoylglycerol  (cytosol)
   Genes: ASL10_RS07890

147. anteisopentadecanoyl-phosphatidate cytidylyltransferase, EC 2.7.7.41
   CTP + 1,2-dianteisopentadecanoyl-sn-glycerol 3-phosphate => PPi + H+ + CDP-1,2-dianteisopentadecanoylglycerol  (cytosol)
   Genes: ASL10_RS07890

148. N-Acetyl-D-glucosamine(anhydrous)N-Acetylmuramyl-tripeptide amidase
   H2O + N-Acetyl-D-glucosamine(anhydrous)N-Acetylmuramyl-tripeptide <=> L-alanine-D-glutamate-meso-2,6-diaminoheptanedioate + N-Acetyl-D-glucosamine(anhydrous)N-Acetylmuramic acid  (cytosol)
   Genes: ASL10_RS02085 or ASL10_RS07475 or ASL10_RS16210

149. anhydrous-N-Acetylmuramyl-tripeptide amidase
   H2O + 1,6-anhydrous-N-Acetylmuramyl-tripeptide <=> L-alanine-D-glutamate-meso-2,6-diaminoheptanedioate + 1,6-anhydrous-N-Acetylmuramate  (cytosol)
   Genes: ASL10_RS02085 or ASL10_RS07475 or ASL10_RS16210

150. anhydrous-N-Acetylmuramyl-tetrapeptide amidase
   H2O + 1,6-anhydrous-N-Acetylmuramyl-tetrapeptide <=> L-alanine-D-glutamate-meso-2,6-diaminoheptanedioate-D-alanine + 1,6-anhydrous-N-Acetylmuramate  (cytosol)
   Genes: ASL10_RS02085 or ASL10_RS07475 or ASL10_RS16210

151. N-Acetyl-D-glucosamine(anhydrous)N-Acetylmuramyl-tetrapeptide amidase
   H2O + N-Acetyl-D-glucosamine(anhydrous)N-Acetylmuramyl-tetrapeptide <=> L-alanine-D-glutamate-meso-2,6-diaminoheptanedioate-D-alanine + N-Acetyl-D-glucosamine(anhydrous)N-Acetylmuramic acid  (cytosol)
   Genes: ASL10_RS02085 or ASL10_RS07475 or ASL10_RS16210

152. Lysophospholipase L2 (2-acylglycerophosphoglycerol, n-C14:1), EC 3.1.1.5
   H2O + 2-Acyl-sn-glycero-3-phosphoglycerol tetradec-7-enoyl => H+ + Glycerophosphoglycerol + tetradecenoate  (cytosol)
   Genes: ASL10_RS11475

153. 1-Deoxy-D-xylulose kinase, EC 2.7.1.-
   ATP + 1-Deoxy-D-xylulose => ADP + H+ + 1-deoxy-D-xylulose5-phosphate  (cytosol)
   Genes: ASL10_RS14550

154. Maltodextrin glucosidase (dextrin)
   5 H2O + Dextrin => 6 D-Glucose  (cytosol)
   Genes: ASL10_RS14285

155. 3-Phospho-D-glyceroyl phosphate phosphohydrolase, EC 3.6.1.7
   H2O + 1,3-Bisphospho-D-glycerate => Phosphate + H+ + 3-Phosphoglycerate  (cytosol)
   Genes: ASL10_RS09600

156. Arbutin 6-phosphate glucohydrolase, EC 3.2.1.86
   H2O + Arbutin-6P <=> D-glucose-6-phosphate + Quinol  (cytosol)
   Genes: ASL10_RS10500

157. 1-octadec-7-enoyl-sn-glycerol 3-phosphate O-acyltransferase (n-C18:1), EC 2.3.1.51
   H+ + Octadecenoyl-ACP + 1-octadec-11-enoyl-sn-glycerol 3-phosphate => ACP + 1,2-dioctadec-11-enoyl-sn-glycerol 3-phosphate  (cytosol)
   Genes: ASL10_RS05020 or ASL10_RS08110 or ASL10_RS10280 or ASL10_RS14170

158. CDP-diacylglycerol synthetase (n-C18:1), EC 2.7.7.41
   CTP + 1,2-dioctadec-11-enoyl-sn-glycerol 3-phosphate => PPi + H+ + CDP-1,2-dioctadec-11-enoylglycerol  (cytosol)
   Genes: ASL10_RS07890

159. 6-phospho-beta-glucosidase
   H2O + Salicin-6P => D-glucose-6-phosphate + Saligenin  (cytosol)
   Genes: ASL10_RS10500

160. anteisoheptadecanoyl-phosphatidate cytidylyltransferase, EC 2.7.7.41
   CTP + 1,2-dianteisoheptadecanoyl-sn-glycerol 3-phosphate => PPi + H+ + CDP-1,2-dianteisoheptadecanoylglycerol  (cytosol)
   Genes: ASL10_RS07890

161. 3-Oxooctodecanoyl-ACP:malonyl-[acyl-carrier-protein] C-acyltransferase (decarboxylating), EC 2.3.1.0
   hexadecanoyl-acp + Malonyl-acyl-carrierprotein- => CO2 + ACP + 3-Oxooctodecanoyl-ACP  (cytosol)
   Genes: ASL10_RS06495

162. 3-Hydroxyoctodecanoyl-ACP:NADP+ oxidoreductase, EC 1.1.1.0
   NADPH + H+ + 3-Oxooctodecanoyl-ACP <=> NADP + 3-Hydroxyoctodecanoyl-ACP  (cytosol)
   Genes: ASL10_RS05570

163. isopentadecanoyl-lipoteichoic acid synthesis (n=24), linked, N-acetylglucosamine substituted, EC 2.7.8.-
   24 UDP-N-acetylglucosamine + Isopentadecanoyllipoteichoic acid (n=24), linked, unsubstituted <=> 24 UDP + Isopentadecanoyllipoteichoic acid (n=24), linked, N-acetyl-D-glucosamine  (cytosol)
   Genes: ASL10_RS07605

164. nitric oxide, NAD(P)H2:oxygen oxidoreductase, EC 1.14.12.17
   NADH + 2 O2 + 2 NO => NAD + H+ + 2 Nitrate  (cytosol)
   Genes: ASL10_RS14795

165. DNA synthesis
   0.516638 dATP + 0.516638 dGTP + 0.516638 dCTP + 0.516638 TTP => DNA + 2.06655 PPi  (cytosol)
   Genes: ASL10_RS08850 and ASL10_RS04675 and ASL10_RS03135 and ASL10_RS06585 and ASL10_RS05150 and ASL10_RS03105 and ASL10_RS03130 and ASL10_RS13365 and ASL10_RS08845 and ASL10_RS08955 and (ASL10_RS03215 or ASL10_RS12515) and ASL10_RS08030 and ASL10_RS10605 and ASL10_RS04680 and ASL10_RS15555 and ASL10_RS05880 and ASL10_RS03110

166. Lysophospholipase L2 (2-acylglycerophosphoethanolamine, n-C14:1), EC 3.1.1.5
   H2O + 2-Acyl-sn-glycero-3-phosphoethanolamine tetradec-7-enoyl => H+ + Glycerophosphoethanolamine + tetradecenoate  (cytosol)
   Genes: ASL10_RS11475

167. ATP:5-dehydro-2-deoxy-D-gluconate 6-phosphotransferase
   ATP + DKH => ADP + H+ + DKHP  (cytosol)
   Genes: ASL10_RS03370

168. FACOAL140(ISO), EC 6.2.1.3
   ATP + CoA + fa1 => PPi + AMP + fa1coa  (cytosol)
   Genes: ASL10_RS05010 or ASL10_RS12755 or ASL10_RS12775 or ASL10_RS13775

169. CDP-diacylglycerol synthetase (n-C16:0), EC 2.7.7.41
   CTP + 1,2-dihexadecanoyl-sn-glycerol 3-phosphate => PPi + H+ + CDP-1,2-dihexadecanoylglycerol  (cytosol)
   Genes: ASL10_RS07890

170. nitric oxide, NADPH2:oxygen oxidoreductase, EC 1.14.12.17
   NADPH + 2 O2 + 2 NO => NADP + H+ + 2 Nitrate  (cytosol)
   Genes: ASL10_RS14795

171. PPTT, EC 2.5.1.-, 2.5.1.33
   Isopentenyldiphosphate + pendp => PPi + H+ + all-trans-Hexaprenyl diphosphate  (cytosol)
   Genes: ASL10_RS09345

172. trans-hexaprenyltranstransferase, EC 2.5.1.-, 2.5.1.30
   Isopentenyldiphosphate + all-trans-Hexaprenyl diphosphate => PPi + H+ + all-trans-Heptaprenyl diphosphate  (cytosol)
   Genes: ASL10_RS09345

173. rxn12008, EC 2.5.1.-
   Isopentenyldiphosphate + all-trans-Heptaprenyl diphosphate => PPi + H+ + Farnesylfarnesylgeraniol  (cytosol)
   Genes: ASL10_RS09345

174. (E)-octaprenyl-diphosphate:isopentenyl-diphosphate octaprenyltranstransferase, EC 2.5.1.-, 2.5.1.84, 2.5.1.85
   Isopentenyldiphosphate + Farnesylfarnesylgeraniol => PPi + H+ + Solanesyl diphosphate  (cytosol)
   Genes: ASL10_RS09345

175. Glycerone phosphate phosphohydrolase (alkaline optimum), EC 3.1.3.1, 3.1.3.2
   H2O + Glycerone-phosphate => Phosphate + Glycerone  (cytosol)
   Genes: ASL10_RS14220

176. FACOAL170(ISO), EC 6.2.1.3
   ATP + CoA + fa11 => PPi + AMP + fa11coa  (cytosol)
   Genes: ASL10_RS05010 or ASL10_RS12755 or ASL10_RS12775 or ASL10_RS13775

177. Lysophospholipase L1 (2-acylglycerophosphoethanolamine, n-C18:0) (periplasm), EC 3.1.1.5
   H2O + H+ + L-2-Lysophosphatidylethanolamine => Glycerophosphoethanolamine + ocdca  (cytosol)
   Genes: ASL10_RS11475

178. FACOAL150(ISO), EC 6.2.1.3
   ATP + CoA + fa3 => PPi + AMP + fa3coa  (cytosol)
   Genes: ASL10_RS05010 or ASL10_RS12755 or ASL10_RS12775 or ASL10_RS13775

179. isopentadecanoyl-phosphatidate cytidylyltransferase, EC 2.7.7.41
   CTP + 1,2-diisopentadecanoyl-sn-glycerol 3-phosphate => PPi + H+ + CDP-1,2-diisopentadecanoylglycerol  (cytosol)
   Genes: ASL10_RS07890

180. Dihydrolipoamide:NAD+ oxidoreductase, EC 1.8.1.4
   NAD + Dihydrolipoamide <=> NADH + H+ + Lipoamide  (cytosol)
   Genes: ASL10_RS06280

181. isohexadecanoyl-lipoteichoic acid synthesis (n=24), linked, N-acetylglucosamine substituted, EC 2.7.8.-
   24 UDP-N-acetylglucosamine + Isohexadecanoyllipoteichoic acid (n=24), linked, unsubstituted <=> 24 UDP + Isohexadecanoyllipoteichoic acid (n=24), linked, N-acetyl-D-glucosamine  (cytosol)
   Genes: ASL10_RS07605

182. Lysophospholipase L2 (2-acylglycerophosphotidate, n-C14:1), EC 3.1.1.5
   H2O + 2-tetradec-7-enoyl-sn-glycerol 3-phosphate => 2 H+ + Glycerol-3-phosphate + tetradecenoate  (cytosol)
   Genes: ASL10_RS11475

183. murein D,D-endopeptidase (murein4px4px4p) (periplasm)
   H2O + three disacharide linked murein units (tetrapeptide crosslinked tetrapeptide (A2pm->D-ala) & tetrapeptide corsslinked tetrapeptide (A2pm->D-ala)) (middle of chain) <=> three disacharide linked murein units (tetrapeptide crosslinked tetrapeptide (A2pm->D-ala), one uncrosslinked tetrapaptide) (middle of chain)  (cytosol)
   Genes: ASL10_RS05505 or ASL10_RS08560 or ASL10_RS08820 or ASL10_RS11445

184. 6-phospho-beta-D-glucosyl-(1->4)-D-glucose 6-phosphoglucohydrolase, EC 3.2.1.86
   H2O + cellobiose 6-phoshate => D-Glucose + D-glucose-6-phosphate  (cytosol)
   Genes: ASL10_RS10500

185. Undecaprenyl-diphospho-N-acetylmuramoyl-(N-acetylglucosamine)-, EC 6.3.1.2
   ATP + NH3 + Undecaprenyl-diphospho-N-acetylmuramoyl--N-acetylglucosamine-L-ala-D-glu-meso-2-6-diaminopimeloyl-D-ala-D-ala => ADP + Phosphate + H+ + Undecaprenyl-diphospho-N-acetylmuramoyl-(N-acetylglucosamine)-L-alanyl-D-glutaminyl-meso-2,6-diaminopimeloyl-D-alanyl-D-alanine  (cytosol)
   Genes: ASL10_RS06305 or ASL10_RS06330

186. mRNA synthesis
   0.524959 ATP + 0.647183 GTP + 0.398729 CTP + 0.430787 UTP => mRNA + 2.00166 PPi  (cytosol)
   Genes: ASL10_RS08040 and ASL10_RS07020 and ASL10_RS03140 and (ASL10_RS01555 or ASL10_RS01560) and ASL10_RS01310 and (ASL10_RS02605 or ASL10_RS06260)

187. Nomega,Nomega'-dimethyl-L-arginine dimethylamidohydrolase, EC 3.5.3.18
   H2O + NG,NG-Dimethyl-L-arginine => Citrulline + (CH3)2NH  (cytosol)
   Genes: ASL10_RS02700

188. myristoyl-lipoteichoic acid synthesis (n=24), linked, N-acetylglucosamine substituted, EC 2.7.8.-
   24 UDP-N-acetylglucosamine + Myristoyllipoteichoic acid (n=24), linked, unsubstituted <=> 24 UDP + Myristoyllipoteichoic acid (n=24), linked, N-acetyl-D-glucosamine  (cytosol)
   Genes: ASL10_RS07605

189. isoheptadecanoyl-phosphatidate cytidylyltransferase, EC 2.7.7.41
   CTP + 1,2-diisoheptadecanoyl-sn-glycerol 3-phosphate => PPi + H+ + CDP-1,2-diisoheptadecanoylglycerol  (cytosol)
   Genes: ASL10_RS07890

190. isotetradecanoyl-lipoteichoic acid synthesis (n=24), linked, N-acetylglucosamine substituted, EC 2.7.8.-
   24 UDP-N-acetylglucosamine + Isotetradecanoyllipoteichoic acid (n=24), linked, unsubstituted <=> 24 UDP + Isotetradecanoyllipoteichoic acid (n=24), linked, N-acetyl-D-glucosamine  (cytosol)
   Genes: ASL10_RS07605

191. polyphosphate kinase, EC 2.7.4.1
   ATP + PPi + H+ <=> ADP + Triphosphate  (cytosol)
   Genes: ASL10_RS00590

192. adenylate kinase (Inorganic triphosphate)
   AMP + Triphosphate <=> ADP + PPi  (cytosol)
   Genes: ASL10_RS01345

193. Nucleoside triphosphate pyrophosphorylase (dttp), EC 3.6.1.-
   H2O + TTP => PPi + 2 H+ + dTMP  (cytosol)
   Genes: ASL10_RS13540

194. 4-(phosphonooxy)threonine:NAD oxidoreductase, EC 1.1.1.262
   NAD + 4-(Phosphonooxy)-threonine => NADH + CO2 + 3-Amino-2-oxopropyl phosphate  (cytosol)
   Genes: ASL10_RS10515 or ASL10_RS10520

195. reduced coenzyme F420:NADP+ oxidoreductase, EC 1.5.1.40
   NADP + Reduced coenzyme F420 <=> NADPH + 2 H+ + Coenzyme F420  (cytosol)
   Genes: ASL10_RS15110

196. Flavodoxin--NADP(+) reductase, EC 1.18.1.2, 1.19.1.1
   NADP + H+ + Reduced-flavodoxins <=> NADPH + Oxidized-flavodoxins  (cytosol)
   Genes: ASL10_RS03630

197. rxn04132
   H2O + 5-Hydroxyisourate => CO2 + H+ + (R)-Allantoin  (cytosol)

198. ATP aminohydrolase, EC 3.5.4.18
   H2O + ATP + H+ => NH3 + ITP  (cytosol)

199. rxn04133
   H2O + 5-Hydroxyisourate => CO2 + H+ + Allantoin  (cytosol)

200. Allantoin amidohydrolase, EC 3.5.2.5
   H2O + Allantoin <=> Allantoate  (cytosol)
   Genes: ASL10_RS02075

201. RXN-13329
   NH3 + Glyoxalate => H2O + Iminoglycine  (cytosol)

202. enterobactin Fe(III) binding (spontaneous)
   Enterobactin + fe3 <=> Fe-enterochlin  (extracellular)

203. TECA4S
   30 UDP-N-acetyl-D-galactosamine + H2O + 30 UDP-glucose => 30 UDP + 30 H+ + 30 UMP + tcam  (cytosol)

204. rxn00625
   H2S2O3 => S + Sulfite  (cytosol)

205. Biotin synthase, EC 2.8.1.6
   S + Dethiobiotin + S-Adenosyl-L-methionine => L-Methionine + H+ + BIOT + 5'-Deoxyadenosine  (cytosol)

206. 2-octaprenyl-6-methoxyphenol hydroxylase
   2-Octaprenyl-6-methoxyphenol + 0.5 O2 => 2-Octaprenyl-6-methoxy-1,4-benzoquinol  (cytosol)

207. Adenosine 3',5'-bisphosphate 3'-phosphohydrolase, EC 3.1.3.7
   H2O + Adenosine 3-5-bisphosphate => Phosphate + AMP  (cytosol)

208. 2-Octaprenyl-3-methyl-6-methoxy-1,4-benzoquinol hydroxylase
   0.5 O2 + 2-Octaprenyl3-methyl-6-methoxy- 1,4-benzoquinol => 2-Octaprenyl-3-methyl-5-hydroxy-6-methoxy-1,4-benzoquinol  (cytosol)

209. sirohydrochlorin dehydrogenase (NAD)
   Precorrin 2 + NAD => NADH + 2 H+ + sirohydrochlorin 2  (cytosol)

210. sirohydrochlorin ferrochetalase
   sirohydrochlorin 2 + Fe2+ => 2 H+ + Siroheme  (cytosol)

211. CDP-glycerol:poly(glycerophosphate) glycerophosphotransferase, EC 2.7.8.12
   45 CDPglycerol + N-Acetyl-beta-D-mannosaminyl-1,4-N-acetyl-D- glucosaminyldiphosphoundecaprenol => 45 CMP + 45 H+ + Prenol-45n teichoic acid  (cytosol)

212. Poly(glycerol-phosphate) alpha-glucosyltransferase, EC 2.4.1.52
   45 UDP-glucose + Prenol-45n teichoic acid => 45 UDP + Prenol-45n teichoic acid-glucose substituted  (cytosol)

213. O3-acetyl-L-serine:thiosulfate 2-amino-2-carboxyethyltransferase (reducing, L-cysteine-forming), EC 2.5.1.47, 2.5.1.49
   H2S2O3 + O-Acetyl-L-serine + trdrd => Acetate + H+ + Sulfite + L-Cysteine + trdox  (cytosol)
   Genes: ASL10_RS10265

214. peptide-methionine:thioredoxin-disulfide S-oxidoreductase, EC 1.8.4.12
   H2O + trdox + Peptide-L-methionine <=> trdrd + Peptide-L-methionine (R)-S-oxide  (cytosol)
   Genes: ASL10_RS00325

215. hydrogen peroxide reductase (thioredoxin), EC 1.11.1.-
   H2O2 + trdrd => 2 H2O + trdox  (cytosol)
   Genes: ASL10_RS08315

216. biotin-carboxyl-carrier-protein:carbon-dioxide ligase (ADP-forming), EC 6.3.4.14
   ATP + H2CO3 + Holo-[carboxylase] => ADP + Phosphate + H+ + Carboxybiotin-carboxyl-carrier protein  (cytosol)
   Genes: ASL10_RS08650 and ASL10_RS08650

217. Acetyl-CoA:carbon-dioxide ligase (ADP-forming), EC 6.4.1.2
   Acetyl-CoA + Carboxybiotin-carboxyl-carrier protein => Malonyl-CoA + Holo-[carboxylase]  (cytosol)
   Genes: ASL10_RS08615 and ASL10_RS08615

218. b-ketoacyl synthetase (n-C18:1)
   15 NADPH + Acetyl-CoA + 22 H+ + 8 Malonyl-CoA => 7 H2O + 15 NADP + 9 CoA + 8 CO2 + octadecenoate  (cytosol)

219. NADH dehydrogenase (menaquinone-8 & 0 protons), EC 1.6.5.3
   NADH + H+ + Menaquinone 8 => NAD + Menaquinol 8  (cytosol)
   Genes: ASL10_RS05405 or ASL10_RS10960 or ASL10_RS13505

220. fumarate reductase, EC 1.3.99.1
   Fumarate + Menaquinol 8 <=> Succinate + Menaquinone 8  (cytosol)
   Genes: ASL10_RS08725 and ASL10_RS08720

221. fumarate reductase, EC 1.3.99.1
   Fumarate + 2-Demethylmenaquinol 8 <=> Succinate + 2-Demethylmenaquinone 8  (cytosol)
   Genes: ASL10_RS08725 and ASL10_RS08720

222. quinone reductase, EC 1.6.5.2, 1.6.5.3
   NADH + H+ + 2-Demethylmenaquinone 8 => NAD + 2-Demethylmenaquinol 8  (cytosol)
   Genes: ASL10_RS05405 or ASL10_RS10960 or ASL10_RS13505

223. dihydroorotic acid (menaquinone-8), EC 1.3.3.1
   S-Dihydroorotate + Menaquinone 8 => Orotate + Menaquinol 8  (cytosol)
   Genes: ASL10_RS05170

224. Malate dehydrogenase (menaquinone 8 as acceptor), EC 1.1.99.16
   L-Malate + Menaquinone 8 => Oxaloacetate + Menaquinol 8  (cytosol)
   Genes: ASL10_RS08930

225. Spermidine synthase
   S-Adenosyl-L-methionine + Putrescine => CO2 + 5-Methylthioadenosine + Spermidine  (cytosol)

226. S-Adenosyl-L-methionine hydrolase, EC 3.3.1.2
   H+ + 5-Methylthioadenosine + L-Homoserine => H2O + S-Adenosyl-L-methionine  (cytosol)